Lactobacillus reuteri strain 114g (Tjmoutinho/Lactobacillus): Arginine and proline metabolism
Organism: Limosilactobacillus reuteri
18 reactions and 13 genes.
The model file names no subsystems; reactions are grouped by the subsystem or pathway that their identifiers have in BiGG, VMH, KEGG or MetaCyc, so a group may be only a fragment of its pathway.

- ATP + L-Glutamate <-> ADP + L-Glutamyl 5-phosphate in the cytosol. ATP:L-glutamate 5-phosphotransferase (EC 2.7.2.11), encoded by 1598_._326_._peg_._470.
- NADPH + H+ + L-Glutamyl 5-phosphate -> NADP + Phosphate + L-Glutamate5-semialdehyde in the cytosol. L-glutamate-5-semialdehyde:NADP+ 5-oxidoreductase (phosphorylating) (EC 1.2.1.41), encoded by 1598_._326_._peg_._471.
- L-Glutamate5-semialdehyde -> H2O + H+ + 1-Pyrroline-5-carboxylate in the cytosol. L-glutamate 5-semialdehyde dehydratase (spontaneous), no gene assigned.
- NADP + L-Proline <-> NADPH + 2 H+ + 1-Pyrroline-5-carboxylate in the cytosol. L-Proline:NADP+ 5-oxidoreductase (EC 1.5.1.2), encoded by 1598_._326_._peg_._357 or 1598_._326_._peg_._472.
- NAD + L-Proline <-> NADH + 2 H+ + 1-Pyrroline-5-carboxylate in the cytosol. L-Proline:NAD+ 5-oxidoreductase (EC 1.5.1.2), encoded by 1598_._326_._peg_._357 or 1598_._326_._peg_._472.
- L-Glutamate + L-Glutamate5-semialdehyde -> 2-Oxoglutarate + Ornithine in the cytosol. L-Ornithine:2-oxo-acid aminotransferase (EC 2.6.1.13), no gene assigned.
- Ornithine + H+ -> CO2 + Putrescine in the cytosol. L-ornithine carboxy-lyase (putrescine-forming) (EC 4.1.1.17), encoded by 1598_._326_._peg_._627.
- H2O + N-Acetylornithine <-> Acetate + Ornithine in the cytosol. N2-Acetyl-L-ornithine amidohydrolase (EC 3.5.1.14, 3.5.1.16), encoded by 1598_._326_._peg_._2107.
- Ornithine + Carbamoylphosphate -> Phosphate + H+ + Citrulline in the cytosol. Carbamoyl-phosphate:L-ornithine carbamoyltransferase (EC 2.1.3.3), encoded by 1598_._326_._peg_._158.
- H2O + H+ + Creatinine <-> NH3 + N-Methylhydantoin in the cytosol. Creatinine iminohydrolase (EC 3.5.4.1, 3.5.4.21), encoded by 1598_._326_._peg_._2244.
- NH3 + 2,5-Dioxopentanoate -> H2O + H+ + 1-Pyrroline-4-hydroxy-2-carboxylate in the cytosol. 1-Pyrroline-4-hydroxy-2-carboxylate aminohydrolase (decyclizing) (EC 3.5.4.22), encoded by 1598_._326_._peg_._2242.
- H2O + NADP + gamma-glutamyl-gamma-butyraldehyde -> NADPH + 2 H+ + gamma-Glutamyl-GABA in the cytosol. gamma-glutamyl-gamma aminobutyric acid dehydrogenase (EC 1.2.1.-), encoded by 1598_._326_._peg_._633.
- H2O + L-Arginine -> NH3 + Citrulline in the cytosol. L-Arginine iminohydrolase (EC 3.5.3.6), encoded by 1598_._326_._peg_._564 or 1598_._326_._peg_._564.
- H2O + 4-Guanidinobutanamide -> NH3 + 4-Guanidinobutanoate in the cytosol. 4-Guanidinobutanamide amidohydrolase (EC 3.5.1.4), encoded by 1598_._326_._peg_._469.
- H2O + 4-Guanidinobutanoate <-> Urea + GABA in the cytosol. 4-Guanidinobutanoate amidinohydrolase (EC 3.5.3.7), encoded by 1598_._326_._peg_._1557.
- H2O + NAD + 4-Aminobutanal -> NADH + 2 H+ + GABA in the cytosol. 4-aminobutanal:NAD+ 1-oxidoreductase (EC 1.2.1.-, 1.2.1.19, 1.2.1.3), encoded by 1598_._326_._peg_._633.
- H2O + NAD + gamma-glutamyl-gamma-butyraldehyde -> NADH + 2 H+ + gamma-Glutamyl-GABA in the cytosol. rxn05126 (EC 1.2.1.-), encoded by 1598_._326_._peg_._633.
- 2 H2O + 2 H+ + N2-Succinyl-L-arginine -> CO2 + 2 NH3 + N2-Succinyl-L-ornithine in the cytosol. N2-succinyl-L-arginine iminohydrolase (decarboxylating) (EC 2.6.1.69, 3.5.3.23), encoded by 1598_._326_._peg_._564.